Reactions with no subsystem in Bradyrhizobium diazoefficiens USDA 110
Subsystem of EMBL GEMs Bradyrhizobium diazoefficiens USDA 110, a genome-scale metabolic model of Bradyrhizobium diazoefficiens USDA 110. It holds 26 reactions and 23 genes.

reaction | equation | compartment | EC | gene rule | PMID
L-alanine dehydrogenase | H+ + NADH + Ammonium + Pyruvate -> L-Alanine + H2O + NAD+ | cytosol | 1.4.1.1 | NP_769819.1 | -
Biomass reaction | 0.000215957 10-Formyltetrahydrofolate + 0.497466 L-Alanine + 0.000215957 S-Adenosyl-L-methionine + 0.286451 L-Arginine + 0.233442 L-Asparagine + 0.233442 L-Aspartate + 52.4155 ATP + 0.00504062 Calcium + 0.00504062 Chloride + 0.000557809 CoA + 9.68419e-05 Co2+ + 0.129292 CTP + 0.000686609 Cu2+ + 0.0886878 L-Cysteine + 0.0253397 DATP + 0.0261638 DCTP + 0.0261638 DGTP + 0.0253397 DTTP + 0.000215957 FAD + 0.00650293 Fe2+ + 0.00756142 Fe3+ + 0.254849 L-Glutamine + 0.254849 L-Glutamate + 0.59329 Glycine + 0.208303 GTP + 47.0666 H2O + 0.0917461 L-Histidine + 0.281354 L-Isoleucine + 0.189029 Potassium + 0.436303 L-Leucine + 0.332324 L-Lysine + 0.148832 L-Methionine + 0.00840103 Magnesium + 0.000215957 5,10-Methylenetetrahydrofolate + 0.000669178 Mn2+ + 9.68419e-05 Menaquinol 8 + 0.00177318 NAD+ + 0.000432883 NADP+ + 0.179414 L-Phenylalanine + 0.214074 L-Proline + 0.000215957 Pyridoxal 5'-phosphate + 0.000215957 Riboflavin + 0.208977 L-Serine + 0.004201 Sulfate + 0.000215957 5,6,7,8-Tetrahydrofolate + 0.000215957 Thiamine diphosphate + 0.245675 L-Threonine + 0.0550478 L-Tryptophan + 0.133541 L-Tyrosine + 0.0968419 Undecaprenyl-diphospho-N-acetylmuramoyl-(N-acetylglucosamine)-L-ala-D-glu-meso-2,6-diaminopimeloyl-D-ala-D-ala + 0.139553 UTP + 0.409798 L-Valine + 0.000330231 Zinc -> 52.2462 ADP + 52.2462 H+ + 52.242 Phosphate + 0.749462 Diphosphate | cytosol | - | - | -
Alcohol dehydrogenase (ethanol, NADP) | Acetaldehyde + H+ + NADPH -> Ethanol + NADP+ | cytosol | 1.1.1.71 | NP_772896.1 | -
Alcohol dehydrogenase (propanol) | NAD+ + 1-Propanol <-> H+ + NADH + Propanal | cytosol | 1.1.1.202 | NP_769322.1 or NP_770528.1 | -
Arsenate reductase (thioredoxin) | Arsenate + Reduced thioredoxin -> Arsenite + H2O + Oxidized thioredoxin | cytosol | 1.20.4.4 | NP_767898.1 | -
3 hydroxyacyl CoA dehydratase  3 hydroxydodecanoyl CoA | (S)-3-Hydroxydodecanoyl-CoA <-> H2O + Trans Dodec 2 enoyl CoA | cytosol | - | NP_770590.1 or NP_773005.1 | -
NAD(P)H-flavin oxidoreductase | Reduced FMN + NADP+ -> FMN + H+ + NADPH | cytosol | 1.5.1.39 | NP_771427.1 | -
Glutaredoxin reductase | Glutaredoxin (oxidized) + 2 Reduced glutathione -> Glutaredoxin (reduced) + Oxidized glutathione | cytosol | 1.8.4.2 | NP_766850.1 or NP_772351.1 or NP_774623.1 | -
SCYSSL | 2 Reduced glutathione + S-Sulfo-L-cysteine <-> L-Cysteine + Oxidized glutathione + H+ + Sulfite | cytosol | - | - | -
Cysteine lyase (nadph) | L-Cysteine + H+ + NADPH -> L-Alanine + Hydrogen sulfide + NADP+ | cytosol | - | NP_769735.1 | -
O succinylhomoserine lyase  L cysteine | L-Cysteine + O-Succinyl-L-homoserine -> H+ + Succinate + L Cystathionine | cytosol | - | - | -
Cystathionine g lyase | H2O + L Cystathionine -> 2-Oxobutanoate + L-Cysteine + Ammonium | cytosol | - | NP_772551.1 | -
Glutathione peroxidase | Oxidized glutathione + 2 H2O <-> 2 Reduced glutathione + Hydrogen peroxide | extracellular space | - | NP_773372.1 | -
3 hydroxyacyl CoA dehydrogenase  acetoacetyl CoA | Acetoacetyl-CoA + H+ + NADH <-> NAD+ + S 3 Hydroxybutyryl CoA | cytosol | - | NP_768019.1 | -
3 hydroxyacyl CoA dehydratase  3 hydroxybutanoyl CoA | S 3 Hydroxybutyryl CoA <-> Crotonoyl-CoA + H2O | cytosol | - | NP_770590.1 or NP_773005.1 | -
3-ketoacyl-CoA thiolase | 3-Oxohexanoyl-CoA + CoA -> Acetyl-CoA + Butanoyl-CoA | cytosol | 2.3.1.9 | NP_769067.1 or NP_770589.1 or NP_774446.1 | -
Hydroxymethylglutaryl CoA synthase (ir) | Acetoacetyl-CoA + Acetyl-CoA + H2O -> CoA + H+ + Hydroxymethylglutaryl CoA | cytosol | 2.3.3.10 | - | -
3-ketoacyl-CoA thiolase | 3-Oxooctanoyl-CoA + CoA -> Acetyl-CoA + Hexanoyl-CoA (n-C6:0CoA) | cytosol | 2.3.1.9 | NP_769067.1 or NP_774446.1 | -
3-ketoacyl-CoA thiolase | 3-Oxodecanoyl-CoA + CoA -> Acetyl-CoA + Octanoyl-CoA (n-C8:0CoA) | cytosol | 2.3.1.9 | NP_769067.1 or NP_774446.1 | -
3-ketoacyl-CoA thiolase | 3-Oxododecanoyl-CoA + CoA -> Acetyl-CoA + Decanoyl-CoA (n-C10:0CoA) | cytosol | 2.3.1.9 | NP_769067.1 or NP_774446.1 | -
3-ketoacyl-CoA thiolase | 3-Oxotetradecanoyl-CoA + CoA -> Acetyl-CoA + Dodecanoyl-CoA (n-C12:0CoA) | cytosol | 2.3.1.9 | NP_769067.1 or NP_774446.1 | -
3-ketoacyl-CoA thiolase | 3-Oxohexadecanoyl-CoA + CoA -> Acetyl-CoA + Tetradecanoyl-CoA (n-C14:0CoA) | cytosol | 2.3.1.9 | NP_769067.1 or NP_774446.1 | -
NADH oxidase | H+ + NADH + O2 -> Hydrogen peroxide + NAD+ | cytosol | 1.6.3.3 | NP_770299.1 and NP_773748.1 | -
Phosphoglycerate kinase | 3-Phospho-D-glyceroyl phosphate + ADP <-> 3-Phospho-D-glycerate + ATP | cytosol | - | NP_768162.1 | -
Succinyldiaminopimelate transaminase | L-Glutamate + N-Succinyl-2-L-amino-6-oxoheptanedioate -> 2-Oxoglutarate + N-Succinyl-LL-2,6-diaminoheptanedioate | cytosol | 2.6.1.17 | NP_767738.1 | -
Xylose isomerase | D-Fructose -> D-Glucose | cytosol | 5.3.1.5 | NP_767760.1 | -